One subsystem of AGORA2 Streptococcus agalactiae GB00954, a genome-scale metabolic model of Streptococcus agalactiae GB00954, version 2.01: 3 reactions and 5 genes.

reaction | equation | compartment | EC | gene rule | PMID
geranial:NAD+ oxidoreductase | H2O + NAD+ + trans-Citral <=> Geranic acid + 2 H+ + NADH | cytosol | - | WP_000542443.1 or SAG0368_RS0107615 | -
3-hydroxy-5-methylhex-4-enoyl-CoA:NAD+ oxidoreductase | 3-Hydroxy-5-methylhex-4-enoyl-CoA + NAD+ <=> 5-Methyl-3-oxo-4-hexenoyl-CoA + H+ + NADH | cytosol | - | SAG0368_RS0108580 | -
3-hydroxy-3-(4-methylpent-3-en-1-yl)glutaryl-CoA acetate-lyase | 3-Hydroxy-3-(4-methylpent-3-en-1-yl)glutaryl-CoA <=> 7-Methyl-3-oxo-6-octenoyl-CoA + Acetate | cytosol | - | WP_000654092.1 or SAG0368_RS0108960 | -

Genes: WP_000542443.1, SAG0368_RS0107615, SAG0368_RS0108580, WP_000654092.1, SAG0368_RS0108960

Subsystem: Geraniol degradation